One subsystem of 2702.487 (emmamglass/bacterialvaginosis_interactions), a genome-scale metabolic model of Gardnerella vaginalis: 3 reactions and 3 genes.
The model file names no subsystems; reactions are grouped by the subsystem or pathway that their identifiers have in BiGG, VMH, KEGG or MetaCyc, so a group may be only a fragment of its pathway.
Gene identifiers with a prefix, such as gva:HMPREF0424_1276, appear to be sequence matches in KEGG and can belong to other species.

1. 1D-myo-inositol-3-phosphate lyase (isomerizing), EC 5.5.1.4
   6-O-phosphonato-alpha-D-glucopyranose -> Inositol 3-phosphate  (cytosol)
   Genes: gva:HMPREF0424_1276

2. Myo-Inositol-1(Or 4)-Monophosphatase, EC 3.1.3.25
   H2O + Inositol 3-phosphate -> Phosphate + L-Inositol  (cytosol)
   Genes: gva:HMPREF0424_0896

3. Dtdp-Glucose 4,6-Dehydratase, EC 4.2.1.46
   dTDPglucose -> dTDP-4-oxo-6-deoxy-D-glucose + H2O  (cytosol)
   Genes: gva:HMPREF0424_1177

Subsystem: Streptomycin biosynthesis